One subsystem of AGORA2 Escherichia coli KTE120, a genome-scale metabolic model of Escherichia coli KTE120, version 2.01: 1155 reactions (part 4 of 6).

- ATP [cytosol] + Glycyl-L-aspartate [periplasm] + H2O [cytosol] => ADP [cytosol] + Glycyl-L-aspartate [cytosol] + H+ [cytosol] + phosphate [cytosol]. Glycyl-L-aspartate transport via ABC system, periplasmatic, no gene assigned.
- glycine betaine [extracellular space] <=> glycine betaine [periplasm]. glycine betaine diffusion extracellular to periplasm, no gene assigned.
- ATP [cytosol] + glycine betaine [periplasm] + H2O [cytosol] => ADP [cytosol] + glycine betaine [cytosol] + H+ [cytosol] + phosphate [cytosol]. Glycine betaine transport via ABC system, periplasmatic, no gene assigned.
- glycine betaine [periplasm] + H+ [periplasm] <=> glycine betaine [cytosol] + H+ [cytosol]. Glycine betaine transport via proton symport, reversible, periplasmatic, no gene assigned.
- Glycerol 3-phosphate [extracellular space] <=> Glycerol 3-phosphate [periplasm]. Glycerol 3-phosphate diffusion extracellular to periplasm, no gene assigned.
- ATP [cytosol] + Glycerol 3-phosphate [periplasm] + H2O [cytosol] => ADP [cytosol] + Glycerol 3-phosphate [cytosol] + H+ [cytosol] + phosphate [cytosol]. sn-Glycerol 3-phosphate transport via ABC system, periplasmatic (EC 3.6.3.20), no gene assigned.
- Glycerol 3-phosphate [periplasm] + H+ [periplasm] => Glycerol 3-phosphate [cytosol] + H+ [cytosol]. glycerol-3-phosphate transport in via proton symport irreversible, periplasmatic, no gene assigned.
- glycolate [extracellular space] <=> glycolate [periplasm]. glycolate diffusion extracellular to periplasm, no gene assigned.
- glycolate [periplasm] + H+ [periplasm] <=> glycolate [cytosol] + H+ [cytosol]. glycolate transport via proton symport, reversible, periplasmatic, no gene assigned.
- Gly-Cys [extracellular space] <=> Gly-Cys [periplasm]. Gly-Cys diffusion extracellular to periplasm, no gene assigned.
- ATP [cytosol] + Gly-Cys [periplasm] + H2O [cytosol] => ADP [cytosol] + Gly-Cys [cytosol] + H+ [cytosol] + phosphate [cytosol]. Gly-Cys ABC transporter, periplasmatic, no gene assigned.
- Glycerol [extracellular space] <=> Glycerol [periplasm]. Glycerol diffusion extracellular to periplasm, no gene assigned.
- Glycerol [cytosol] <=> Glycerol [periplasm]. Glycerol Transport via Channel, periplasmatic, no gene assigned.
- Glycyl-L-glutamine [extracellular space] <=> Glycyl-L-glutamine [periplasm]. Glycyl-L-glutamine diffusion extracellular to periplasm, no gene assigned.
- ATP [cytosol] + Glycyl-L-glutamine [periplasm] + H2O [cytosol] => ADP [cytosol] + Glycyl-L-glutamine [cytosol] + H+ [cytosol] + phosphate [cytosol]. Glycyl-L-glutamine transport via ABC system, periplasmatic, no gene assigned.
- Glycyl-L-glutamate [extracellular space] <=> Glycyl-L-glutamate [periplasm]. Glycyl-L-glutamate diffusion extracellular to periplasm, no gene assigned.
- ATP [cytosol] + Glycyl-L-glutamate [periplasm] + H2O [cytosol] => ADP [cytosol] + Glycyl-L-glutamate [cytosol] + H+ [cytosol] + phosphate [cytosol]. Glycyl-L-glutamate transport via ABC system, periplasmatic, no gene assigned.
- Glycylleucine [extracellular space] <=> Glycylleucine [periplasm]. Glycylleucine diffusion extracellular to periplasm, no gene assigned.
- Glycylleucine [periplasm] + H+ [periplasm] => Glycylleucine [cytosol] + H+ [cytosol]. Transport of Glycylleucine by the Apical Pept1 Amino Acid Transporters, periplasmatic, no gene assigned.
- Glycyl-L-methionine [extracellular space] <=> Glycyl-L-methionine [periplasm]. Glycyl-L-methionine diffusion extracellular to periplasm, no gene assigned.
- ATP [cytosol] + Glycyl-L-methionine [periplasm] + H2O [cytosol] => ADP [cytosol] + Glycyl-L-methionine [cytosol] + H+ [cytosol] + phosphate [cytosol]. Glycyl-L-methionine transport via ABC system, periplasmatic, no gene assigned.
- Glycylphenylalanine [extracellular space] <=> Glycylphenylalanine [periplasm]. Glycylphenylalanine diffusion extracellular to periplasm, no gene assigned.
- ATP [cytosol] + Glycylphenylalanine [periplasm] + H2O [cytosol] => ADP [cytosol] + Glycylphenylalanine [cytosol] + H+ [cytosol] + phosphate [cytosol]. Glycyl-L-phenylalanine transport via ABC system, periplasmatic, no gene assigned.
- Glycylproline [extracellular space] <=> Glycylproline [periplasm]. Glycylproline diffusion extracellular to periplasm, no gene assigned.
- ATP [cytosol] + Glycylproline [periplasm] + H2O [cytosol] => ADP [cytosol] + Glycylproline [cytosol] + H+ [cytosol] + phosphate [cytosol]. Glycyl-L-proline transport via ABC system, periplasmatic, no gene assigned.
- Glycyl-L-tyrosine [extracellular space] <=> Glycyl-L-tyrosine [periplasm]. Glycyl-L-tyrosine diffusion extracellular to periplasm, no gene assigned.
- ATP [cytosol] + Glycyl-L-tyrosine [periplasm] + H2O [cytosol] => ADP [cytosol] + Glycyl-L-tyrosine [cytosol] + H+ [cytosol] + phosphate [cytosol]. Glycyl-L-tyrosine transport via ABC system, periplasmatic, no gene assigned.
- Glycine [extracellular space] <=> Glycine [periplasm]. Glycine diffusion extracellular to periplasm, no gene assigned.
- Glycine [periplasm] + H+ [periplasm] <=> Glycine [cytosol] + H+ [cytosol]. Glycine Reversible Transport via Proton Symport, periplasmatic, no gene assigned.
- Gemfibrozil 1-O-Beta-Glucuronide [extracellular space] <=> Gemfibrozil 1-O-Beta-Glucuronide [periplasm]. Gemfibrozil 1-O-Beta-Glucuronide diffusion extracellular to periplasm, no gene assigned.
- Gemfibrozil 1-O-Beta-Glucuronide [periplasm] + H+ [periplasm] => Gemfibrozil 1-O-Beta-Glucuronide [cytosol] + H+ [cytosol]. Glucuronate transport in via proton symport Gemfibrozil 1-O-Beta-Glucuronide, periplasmatic, no gene assigned.
- M3 Glucuronide [extracellular space] <=> M3 Glucuronide [periplasm]. M3 Glucuronide diffusion extracellular to periplasm, no gene assigned.
- M3 Glucuronide [periplasm] + H+ [periplasm] => M3 Glucuronide [cytosol] + H+ [cytosol]. Glucuronate transport in via proton symport M3 Glucuronide, periplasmatic, no gene assigned.
- Gemfibrozil M3 (Benzoic Acid Metabolite) [cytosol] => Gemfibrozil M3 (Benzoic Acid Metabolite) [periplasm]. beta-glucuronidase reaction product export Gemfibrozil M3 (Benzoic Acid Metabolite), periplasmatic, no gene assigned.
- Gemfibrozil M3 (Benzoic Acid Metabolite) [extracellular space] <=> Gemfibrozil M3 (Benzoic Acid Metabolite) [periplasm]. Gemfibrozil M3 (Benzoic Acid Metabolite) diffusion extracellular to periplasm, no gene assigned.
- M2 Glucuronide [extracellular space] <=> M2 Glucuronide [periplasm]. M2 Glucuronide diffusion extracellular to periplasm, no gene assigned.
- M2 Glucuronide [periplasm] + H+ [periplasm] => M2 Glucuronide [cytosol] + H+ [cytosol]. Glucuronate transport in via proton symport M2 Glucuronide, periplasmatic, no gene assigned.
- Gemfibrozil M2 (Benzyl Alcohol Metabolite) [cytosol] => Gemfibrozil M2 (Benzyl Alcohol Metabolite) [periplasm]. beta-glucuronidase reaction product export Gemfibrozil M2 (Benzyl Alcohol Metabolite), periplasmatic, no gene assigned.
- Gemfibrozil M2 (Benzyl Alcohol Metabolite) [extracellular space] <=> Gemfibrozil M2 (Benzyl Alcohol Metabolite) [periplasm]. Gemfibrozil M2 (Benzyl Alcohol Metabolite) diffusion extracellular to periplasm, no gene assigned.
- M1 Glucuronide [extracellular space] <=> M1 Glucuronide [periplasm]. M1 Glucuronide diffusion extracellular to periplasm, no gene assigned.
- M1 Glucuronide [periplasm] + H+ [periplasm] => M1 Glucuronide [cytosol] + H+ [cytosol]. Glucuronate transport in via proton symport M1 Glucuronide, periplasmatic, no gene assigned.
- Gemfibrozil M1 (4-Ring Hydroxylated Metabolite) [cytosol] => Gemfibrozil M1 (4-Ring Hydroxylated Metabolite) [periplasm]. beta-glucuronidase reaction product export Gemfibrozil M1 (4-Ring Hydroxylated Metabolite), periplasmatic, no gene assigned.
- Gemfibrozil M1 (4-Ring Hydroxylated Metabolite) [extracellular space] <=> Gemfibrozil M1 (4-Ring Hydroxylated Metabolite) [periplasm]. Gemfibrozil M1 (4-Ring Hydroxylated Metabolite) diffusion extracellular to periplasm, no gene assigned.
- Gemfibrozil [cytosol] => Gemfibrozil [periplasm]. beta-glucuronidase reaction product export Gemfibrozil, periplasmatic, no gene assigned.
- Gemfibrozil [extracellular space] <=> Gemfibrozil [periplasm]. Gemfibrozil diffusion extracellular to periplasm, no gene assigned.
- Guanosine [extracellular space] <=> Guanosine [periplasm]. Guanosine diffusion extracellular to periplasm, no gene assigned.
- Guanosine [periplasm] + H+ [periplasm] <=> Guanosine [cytosol] + H+ [cytosol]. Guanosine Transport in via Proton Symport Reversible, periplasmatic, no gene assigned.
- glucuronide-thiomethyl-acetaminophen conjugate [extracellular space] <=> glucuronide-thiomethyl-acetaminophen conjugate [periplasm]. glucuronide-thiomethyl-acetaminophen conjugate diffusion extracellular to periplasm, no gene assigned.
- glucuronide-thiomethyl-acetaminophen conjugate [periplasm] + H+ [periplasm] => glucuronide-thiomethyl-acetaminophen conjugate [cytosol] + H+ [cytosol]. Glucuronate transport in via proton symport glucuronide-thiomethyl-acetaminophen conjugate, periplasmatic, no gene assigned.
- H2O [extracellular space] <=> H2O [periplasm]. Water diffusion extracellular to periplasm, no gene assigned.
- H2O [periplasm] <=> H2O [cytosol]. H2O Transport via Diffusion, periplasmatic, no gene assigned.
- Hydrogen [cytosol] <=> Hydrogen [periplasm]. hydrogen transport, periplasmatic, no gene assigned.
- Hydrogen [extracellular space] <=> Hydrogen [periplasm]. Hydrogen diffusion extracellular to periplasm, no gene assigned.
- Hexadecanoate (n-C16:0) [extracellular space] <=> Hexadecanoate (n-C16:0) [periplasm]. Hexadecanoate (n-C16:0) diffusion extracellular to periplasm, no gene assigned.
- H+ [periplasm] + Hexadecanoate (n-C16:0) [periplasm] => H+ [cytosol] + Hexadecanoate (n-C16:0) [cytosol]. Hexadecanoate transport via proton symport, periplasmatic, no gene assigned.
- hexanesulfonate [extracellular space] <=> hexanesulfonate [periplasm]. hexanesulfonate diffusion extracellular to periplasm, no gene assigned.
- ATP [cytosol] + H2O [cytosol] + hexanesulfonate [periplasm] => ADP [cytosol] + H+ [cytosol] + hexanesulfonate [cytosol] + phosphate [cytosol]. hexanesulfonate transport via ABC system, periplasmatic, no gene assigned.
- ATP [cytosol] + H2O [cytosol] + Hg2+ [cytosol] => ADP [cytosol] + H+ [cytosol] + Hg2+ [periplasm] + phosphate [cytosol]. Mercury (Hg+2) ABC transporter, periplasmatic, no gene assigned.
- Hg2+ [extracellular space] <=> Hg2+ [periplasm]. Hg2+ diffusion extracellular to periplasm, no gene assigned.
- L-histidine [extracellular space] <=> L-histidine [periplasm]. L-histidine diffusion extracellular to periplasm, no gene assigned.
- L-histidine [cytosol] <=> L-histidine [periplasm]. Transport of L-Histidine by Y+ Transporter, periplasmatic, no gene assigned.
- ATP [cytosol] + H2O [cytosol] + L-histidine [periplasm] => ADP [cytosol] + H+ [cytosol] + L-histidine [cytosol] + phosphate [cytosol]. L-histidine transport via ABC system, periplasmatic (EC 3.6.3.21), no gene assigned.
- H+ [periplasm] + L-histidine [periplasm] => H+ [cytosol] + L-histidine [cytosol]. L histidine transport in via proton symport, periplasmatic, no gene assigned.
- Hesperetin 3,7-Diglucuronide [extracellular space] <=> Hesperetin 3,7-Diglucuronide [periplasm]. Hesperetin 3,7-Diglucuronide diffusion extracellular to periplasm, no gene assigned.
- H+ [periplasm] + Hesperetin 3,7-Diglucuronide [periplasm] => H+ [cytosol] + Hesperetin 3,7-Diglucuronide [cytosol]. Glucuronate transport in via proton symport Hesperetin 3 7-Diglucuronide, periplasmatic, no gene assigned.
- Hesperetin 3-O-Glucuronide 7-Sulfate [extracellular space] <=> Hesperetin 3-O-Glucuronide 7-Sulfate [periplasm]. Hesperetin 3-O-Glucuronide 7-Sulfate diffusion extracellular to periplasm, no gene assigned.
- H+ [periplasm] + Hesperetin 3-O-Glucuronide 7-Sulfate [periplasm] => H+ [cytosol] + Hesperetin 3-O-Glucuronide 7-Sulfate [cytosol]. Glucuronate transport in via proton symport Hesperetin 3-O-Glucuronide 7-Sulfate, periplasmatic, no gene assigned.
- Hesperetin 3-O-Glucuronide (Aglycone Of Hesperidin) [extracellular space] <=> Hesperetin 3-O-Glucuronide (Aglycone Of Hesperidin) [periplasm]. Hesperetin 3-O-Glucuronide (Aglycone Of Hesperidin) diffusion extracellular to periplasm, no gene assigned.
- H+ [periplasm] + Hesperetin 3-O-Glucuronide (Aglycone Of Hesperidin) [periplasm] => H+ [cytosol] + Hesperetin 3-O-Glucuronide (Aglycone Of Hesperidin) [cytosol]. Glucuronate transport in via proton symport Hesperetin 3-O-Glucuronide (Aglycone Of Hesperidin), periplasmatic, no gene assigned.
- Hesperetin 3-O-Glucuronide (Aglycone Of Hesperidin) [cytosol] => Hesperetin 3-O-Glucuronide (Aglycone Of Hesperidin) [periplasm]. beta-glucuronidase reaction product export Hesperetin 3-O-Glucuronide (Aglycone Of Hesperidin), periplasmatic, no gene assigned.
- Hesperetin 3-O-Sulfate [cytosol] => Hesperetin 3-O-Sulfate [periplasm]. beta-glucuronidase reaction product export Hesperetin 3-O-Sulfate, periplasmatic, no gene assigned.
- Hesperetin 3-O-Sulfate [extracellular space] <=> Hesperetin 3-O-Sulfate [periplasm]. Hesperetin 3-O-Sulfate diffusion extracellular to periplasm, no gene assigned.
- Hesperetin 7-O-Glucuronide 3-Sulfate [extracellular space] <=> Hesperetin 7-O-Glucuronide 3-Sulfate [periplasm]. Hesperetin 7-O-Glucuronide 3-Sulfate diffusion extracellular to periplasm, no gene assigned.
- H+ [periplasm] + Hesperetin 7-O-Glucuronide 3-Sulfate [periplasm] => H+ [cytosol] + Hesperetin 7-O-Glucuronide 3-Sulfate [cytosol]. Glucuronate transport in via proton symport Hesperetin 7-O-Glucuronide 3-Sulfate, periplasmatic, no gene assigned.
- Hesperetin 7-O-Glucuronide (Aglycone Of Hesperidin) [extracellular space] <=> Hesperetin 7-O-Glucuronide (Aglycone Of Hesperidin) [periplasm]. Hesperetin 7-O-Glucuronide (Aglycone Of Hesperidin) diffusion extracellular to periplasm, no gene assigned.
- H+ [periplasm] + Hesperetin 7-O-Glucuronide (Aglycone Of Hesperidin) [periplasm] => H+ [cytosol] + Hesperetin 7-O-Glucuronide (Aglycone Of Hesperidin) [cytosol]. Glucuronate transport in via proton symport Hesperetin 7-O-Glucuronide (Aglycone Of Hesperidin), periplasmatic, no gene assigned.
- Hesperetin 7-O-Glucuronide (Aglycone Of Hesperidin) [cytosol] => Hesperetin 7-O-Glucuronide (Aglycone Of Hesperidin) [periplasm]. beta-glucuronidase reaction product export Hesperetin 7-O-Glucuronide (Aglycone Of Hesperidin), periplasmatic, no gene assigned.
- Hesperetin 7-O-Sulfate [cytosol] => Hesperetin 7-O-Sulfate [periplasm]. beta-glucuronidase reaction product export Hesperetin 7-O-Sulfate, periplasmatic, no gene assigned.
- Hesperetin 7-O-Sulfate [extracellular space] <=> Hesperetin 7-O-Sulfate [periplasm]. Hesperetin 7-O-Sulfate diffusion extracellular to periplasm, no gene assigned.
- Hesperetin [cytosol] => Hesperetin [periplasm]. beta-glucuronidase reaction product export Hesperetin, periplasmatic, no gene assigned.
- Hesperetin [extracellular space] <=> Hesperetin [periplasm]. Hesperetin diffusion extracellular to periplasm, no gene assigned.
- Hypoxanthine [extracellular space] <=> Hypoxanthine [periplasm]. Hypoxanthine diffusion extracellular to periplasm, no gene assigned.
- Hypoxanthine [periplasm] => Hypoxanthine [cytosol]. Hypoxanthine transport irreversible, periplasmatic, no gene assigned.
- H+ [extracellular space] <=> H+ [periplasm]. proton diffusion extracellular to periplasm, no gene assigned.
- ibuprofen acyl glucuronide [extracellular space] <=> ibuprofen acyl glucuronide [periplasm]. ibuprofen acyl glucuronide diffusion extracellular to periplasm, no gene assigned.
- H+ [periplasm] + ibuprofen acyl glucuronide [periplasm] => H+ [cytosol] + ibuprofen acyl glucuronide [cytosol]. Glucuronate transport in via proton symport ibuprofen acyl glucuronide, periplasmatic, no gene assigned.
- ibuprofen-S [cytosol] => ibuprofen-S [periplasm]. beta-glucuronidase reaction product export ibuprofen-S, periplasmatic, no gene assigned.
- ibuprofen-S [extracellular space] <=> ibuprofen-S [periplasm]. ibuprofen-S diffusion extracellular to periplasm, no gene assigned.
- L-Idonate [extracellular space] <=> L-Idonate [periplasm]. L-Idonate diffusion extracellular to periplasm, no gene assigned.
- H+ [periplasm] + L-Idonate [periplasm] <=> H+ [cytosol] + L-Idonate [cytosol]. L-idonate transport via proton symport, reversible, periplasmatic (EC 3.6.3), no gene assigned.
- L-isoleucine [extracellular space] <=> L-isoleucine [periplasm]. L-isoleucine diffusion extracellular to periplasm, no gene assigned.
- ATP [cytosol] + H2O [cytosol] + L-isoleucine [periplasm] => ADP [cytosol] + H+ [cytosol] + L-isoleucine [cytosol] + phosphate [cytosol]. L-isoleucine transport via ABC system, periplasmatic, no gene assigned.
- H+ [periplasm] + L-isoleucine [periplasm] <=> H+ [cytosol] + L-isoleucine [cytosol]. L-isoleucine reversible transport via proton symport, periplasmatic, no gene assigned.
- Indomethacin Glucuronide [extracellular space] <=> Indomethacin Glucuronide [periplasm]. Indomethacin Glucuronide diffusion extracellular to periplasm, no gene assigned.
- H+ [periplasm] + Indomethacin Glucuronide [periplasm] => H+ [cytosol] + Indomethacin Glucuronide [cytosol]. Glucuronate transport in via proton symport Indomethacin Glucuronide, periplasmatic, no gene assigned.
- Indomethacin [cytosol] => Indomethacin [periplasm]. beta-glucuronidase reaction product export Indomethacin, periplasmatic, no gene assigned.
- Indomethacin [extracellular space] <=> Indomethacin [periplasm]. Indomethacin diffusion extracellular to periplasm, no gene assigned.
- indole-3-acetate [extracellular space] <=> indole-3-acetate [periplasm]. indole-3-acetate diffusion extracellular to periplasm, no gene assigned.
- H+ [periplasm] + indole-3-acetate [periplasm] <=> H+ [cytosol] + indole-3-acetate [cytosol]. Indole-3-acetate transport in via proton symport reversible, periplasmatic, no gene assigned.
- Indole [extracellular space] <=> Indole [periplasm]. Indole diffusion extracellular to periplasm, no gene assigned.
- H+ [periplasm] + Indole [periplasm] <=> H+ [cytosol] + Indole [cytosol]. Indole transport via proton symport, reversible, periplasmatic, no gene assigned.
- Inosine [extracellular space] <=> Inosine [periplasm]. Inosine diffusion extracellular to periplasm, no gene assigned.
- H+ [periplasm] + Inosine [periplasm] <=> H+ [cytosol] + Inosine [cytosol]. Inosine Transport in via Proton Symport, Reversible, periplasmatic, no gene assigned.
- Indanyl Glucuronide M1 [extracellular space] <=> Indanyl Glucuronide M1 [periplasm]. Indanyl Glucuronide M1 diffusion extracellular to periplasm, no gene assigned.
- H+ [periplasm] + Indanyl Glucuronide M1 [periplasm] => H+ [cytosol] + Indanyl Glucuronide M1 [cytosol]. Glucuronate transport in via proton symport Indanyl Glucuronide M1, periplasmatic, no gene assigned.
- Indinavir [cytosol] => Indinavir [periplasm]. beta-glucuronidase reaction product export Indinavir, periplasmatic, no gene assigned.
- Indinavir [extracellular space] <=> Indinavir [periplasm]. Indinavir diffusion extracellular to periplasm, no gene assigned.
- Isethionic acid [extracellular space] <=> Isethionic acid [periplasm]. Isethionic acid diffusion extracellular to periplasm, no gene assigned.
- ATP [cytosol] + H2O [cytosol] + Isethionic acid [periplasm] => ADP [cytosol] + H+ [cytosol] + Isethionic acid [cytosol] + phosphate [cytosol]. isethionate transport via ABC system, periplasmatic, no gene assigned.
- Isoniazid [extracellular space] <=> Isoniazid [periplasm]. Isoniazid diffusion extracellular to periplasm, no gene assigned.
- Isoniazid [periplasm] <=> Isoniazid [cytosol]. Isoniazid permease, periplasmatic, no gene assigned.
- Isosorbide 5-Mononitrate 2-Beta-D-Glucuronide [extracellular space] <=> Isosorbide 5-Mononitrate 2-Beta-D-Glucuronide [periplasm]. Isosorbide 5-Mononitrate 2-Beta-D-Glucuronide diffusion extracellular to periplasm, no gene assigned.
- H+ [periplasm] + Isosorbide 5-Mononitrate 2-Beta-D-Glucuronide [periplasm] => H+ [cytosol] + Isosorbide 5-Mononitrate 2-Beta-D-Glucuronide [cytosol]. Glucuronate transport in via proton symport Isosorbide 5-Mononitrate 2-Beta-D-Glucuronide, periplasmatic, no gene assigned.
- Isosorbide 5-Mononitrate [cytosol] => Isosorbide 5-Mononitrate [periplasm]. beta-glucuronidase reaction product export Isosorbide 5-Mononitrate, periplasmatic, no gene assigned.
- Isosorbide 5-Mononitrate [extracellular space] <=> Isosorbide 5-Mononitrate [periplasm]. Isosorbide 5-Mononitrate  diffusion extracellular to periplasm, no gene assigned.
- Ketoprofen Glucuronide [extracellular space] <=> Ketoprofen Glucuronide [periplasm]. Ketoprofen Glucuronide diffusion extracellular to periplasm, no gene assigned.
- H+ [periplasm] + Ketoprofen Glucuronide [periplasm] => H+ [cytosol] + Ketoprofen Glucuronide [cytosol]. Glucuronate transport in via proton symport Ketoprofen Glucuronide, periplasmatic, no gene assigned.
- Ketoprofen (2-(3-Benzoylphenyl)Propionic Acid) [cytosol] => Ketoprofen (2-(3-Benzoylphenyl)Propionic Acid) [periplasm]. beta-glucuronidase reaction product export Ketoprofen (2-(3-Benzoylphenyl)Propionic Acid), periplasmatic, no gene assigned.
- Ketoprofen (2-(3-Benzoylphenyl)Propionic Acid) [extracellular space] <=> Ketoprofen (2-(3-Benzoylphenyl)Propionic Acid) [periplasm]. Ketoprofen (2-(3-Benzoylphenyl)Propionic Acid) diffusion extracellular to periplasm, no gene assigned.
- potassium [extracellular space] <=> potassium [periplasm]. potassium diffusion extracellular to periplasm, no gene assigned.
- potassium [periplasm] <=> potassium [cytosol]. potassium transport via uniport reversible (facilitated diffusion), periplasmatic, no gene assigned.
- H+ [periplasm] + potassium [cytosol] => H+ [cytosol] + potassium [periplasm]. potassium proton antiporter irreversible, periplasmatic, no gene assigned.
- Lactulose [extracellular space] <=> Lactulose [periplasm]. Lactulose diffusion extracellular to periplasm, no gene assigned.
- H+ [periplasm] + Lactulose [periplasm] <=> H+ [cytosol] + Lactulose [cytosol]. Lactulose transport via proton symport, periplasmatic, no gene assigned.
- D-lactate [extracellular space] <=> D-lactate [periplasm]. D-lactate diffusion extracellular to periplasm, no gene assigned.
- H+ [periplasm] + D-lactate [periplasm] <=> H+ [cytosol] + D-lactate [cytosol]. D-Lactate Transport via Proton Symport, periplasmatic, no gene assigned.
- L-lactate [extracellular space] <=> L-lactate [periplasm]. L-lactate diffusion extracellular to periplasm, no gene assigned.
- H+ [periplasm] + L-lactate [periplasm] <=> H+ [cytosol] + L-lactate [cytosol]. L-Lactate Reversible Transport via Proton Symport, periplasmatic, no gene assigned.
- Lactose [extracellular space] <=> Lactose [periplasm]. Lactose diffusion extracellular to periplasm, no gene assigned.
- ATP [cytosol] + H2O [cytosol] + Lactose [periplasm] => ADP [cytosol] + H+ [cytosol] + Lactose [cytosol] + phosphate [cytosol]. lactose transport via ABC system (import), periplasmatic, no gene assigned.
- H+ [periplasm] + Lactose [periplasm] <=> H+ [cytosol] + Lactose [cytosol]. Lactose transport via proton symport, periplasmatic, no gene assigned.
- L-cysteate(1-) [extracellular space] <=> L-cysteate(1-) [periplasm]. L-cysteate(1-) diffusion extracellular to periplasm, no gene assigned.
- L-cysteate(1-) [periplasm] + ATP [cytosol] + H2O [cytosol] => L-cysteate(1-) [cytosol] + ADP [cytosol] + H+ [cytosol] + phosphate [cytosol]. L-cysteate transport via ABC system, periplasmatic, no gene assigned.
- L-leucine [extracellular space] <=> L-leucine [periplasm]. L-leucine diffusion extracellular to periplasm, no gene assigned.
- ATP [cytosol] + H2O [cytosol] + L-leucine [periplasm] => ADP [cytosol] + H+ [cytosol] + L-leucine [cytosol] + phosphate [cytosol]. L-leucine transport via ABC system, periplasmatic, no gene assigned.
- H+ [periplasm] + L-leucine [periplasm] <=> H+ [cytosol] + L-leucine [cytosol]. L-leucine reversible transport via proton symport, periplasmatic, no gene assigned.
- Losartan-E3174/ losartan-M6 [cytosol] => Losartan-E3174/ losartan-M6 [periplasm]. beta-glucuronidase reaction product export Losartan-E3174/ losartan-M6, periplasmatic, no gene assigned.
- Losartan-E3174/ losartan-M6 [extracellular space] <=> Losartan-E3174/ losartan-M6 [periplasm]. Losartan-E3174/ losartan-M6 diffusion extracellular to periplasm, no gene assigned.
- Losartan-N1-glucuronide [extracellular space] <=> Losartan-N1-glucuronide [periplasm]. Losartan-N1-glucuronide diffusion extracellular to periplasm, no gene assigned.
- H+ [periplasm] + Losartan-N1-glucuronide [periplasm] => H+ [cytosol] + Losartan-N1-glucuronide [cytosol]. Glucuronate transport in via proton symport Losartan-N1-glucuronide, periplasmatic, no gene assigned.
- Losartan-M4 (glucuronide derivative) [extracellular space] <=> Losartan-M4 (glucuronide derivative) [periplasm]. Losartan-M4 (glucuronide derivative) diffusion extracellular to periplasm, no gene assigned.
- H+ [periplasm] + Losartan-M4 (glucuronide derivative) [periplasm] => H+ [cytosol] + Losartan-M4 (glucuronide derivative) [cytosol]. Glucuronate transport in via proton symport Losartan-M4 (glucuronide derivative), periplasmatic, no gene assigned.
- Losartan-N2-glucuronide / Losartan-M7 [extracellular space] <=> Losartan-N2-glucuronide / Losartan-M7 [periplasm]. Losartan-N2-glucuronide / Losartan-M7 diffusion extracellular to periplasm, no gene assigned.
- H+ [periplasm] + Losartan-N2-glucuronide / Losartan-M7 [periplasm] => H+ [cytosol] + Losartan-N2-glucuronide / Losartan-M7 [cytosol]. Glucuronate transport in via proton symport Losartan-N2-glucuronide / Losartan-M7, periplasmatic, no gene assigned.
- Losartan [cytosol] => Losartan [periplasm]. beta-glucuronidase reaction product export Losartan, periplasmatic, no gene assigned.
- Losartan [extracellular space] <=> Losartan [periplasm]. Losartan diffusion extracellular to periplasm, no gene assigned.
- Glycodeoxycholic Acid [extracellular space] <=> Glycodeoxycholic Acid [periplasm]. Glycodeoxycholic Acid diffusion extracellular to periplasm, no gene assigned.
- Maltohexaose [extracellular space] <=> Maltohexaose [periplasm]. Maltohexaose diffusion extracellular to periplasm, no gene assigned.
- ATP [cytosol] + H2O [cytosol] + Maltohexaose [periplasm] => ADP [cytosol] + H+ [cytosol] + Maltohexaose [cytosol] + phosphate [cytosol]. maltohexaose transport via ABC system, periplasmatic, no gene assigned.
- maltotriose [extracellular space] <=> maltotriose [periplasm]. maltotriose diffusion extracellular to periplasm, no gene assigned.
- ATP [cytosol] + H2O [cytosol] + maltotriose [periplasm] => ADP [cytosol] + H+ [cytosol] + maltotriose [cytosol] + phosphate [cytosol]. Maltotriose transport via ABC system, periplasmatic (EC 3.6.3), no gene assigned.
- Maltose [extracellular space] <=> Maltose [periplasm]. Maltose diffusion extracellular to periplasm, no gene assigned.
- ATP [cytosol] + H2O [cytosol] + Maltose [periplasm] => ADP [cytosol] + H+ [cytosol] + Maltose [cytosol] + phosphate [cytosol]. maltose transport via ABC system, periplasmatic (EC 3.6.3.19), no gene assigned.
- Maltose [periplasm] + Phosphoenolpyruvate [cytosol] => Maltose 6-phosphate [cytosol] + Pyruvate [cytosol]. maltose transport via PEP:Pyr PTS, periplasmatic, no gene assigned.
- L-malate [extracellular space] <=> L-malate [periplasm]. (S)-malate(2-) diffusion extracellular to periplasm, no gene assigned.
- 2 H+ [periplasm] + L-malate [periplasm] => 2 H+ [cytosol] + L-malate [cytosol]. Malate transport via proton symport (2 H), periplasmatic, no gene assigned.
- H+ [periplasm] + L-malate [periplasm] <=> H+ [cytosol] + L-malate [cytosol]. L-malate reversible transport via proton symport, periplasmatic, no gene assigned.
- D-Mannose 6-phosphate [extracellular space] <=> D-Mannose 6-phosphate [periplasm]. D-Mannose 6-phosphate diffusion extracellular to periplasm, no gene assigned.
- D-Mannose 6-phosphate [periplasm] + 2 phosphate [cytosol] => D-Mannose 6-phosphate [cytosol] + 2 phosphate [periplasm]. Mannose-6-phosphate transport via phosphate antiport, periplasmatic, no gene assigned.
- mannotriose (beta-1,4) [extracellular space] <=> mannotriose (beta-1,4) [periplasm]. mannotriose (beta-1,4) diffusion extracellular to periplasm, no gene assigned.
- ATP [cytosol] + H2O [cytosol] + mannotriose (beta-1,4) [periplasm] => ADP [cytosol] + H+ [cytosol] + mannotriose (beta-1,4) [cytosol] + phosphate [cytosol]. mannotriose transport via ABC transporter, periplasmatic, no gene assigned.
- D-Mannose [extracellular space] <=> D-Mannose [periplasm]. D-Mannose diffusion extracellular to periplasm, no gene assigned.
- ATP [cytosol] + H2O [cytosol] + D-Mannose [periplasm] => ADP [cytosol] + H+ [cytosol] + D-Mannose [cytosol] + phosphate [cytosol]. mannose transport via ABC transporter, periplasmatic, no gene assigned.
- D-Mannose [periplasm] + Phosphoenolpyruvate [cytosol] => D-Mannose 6-phosphate [cytosol] + Pyruvate [cytosol]. D-mannose transport via PEP:Pyr PTS, periplasmatic, no gene assigned.
- Midazolam-Glucuronide [extracellular space] <=> Midazolam-Glucuronide [periplasm]. Midazolam-Glucuronide diffusion extracellular to periplasm, no gene assigned.
- H+ [periplasm] + Midazolam-Glucuronide [periplasm] => H+ [cytosol] + Midazolam-Glucuronide [cytosol]. Glucuronate transport in via proton symport Midazolam-glucuronide, periplasmatic, no gene assigned.
- Midazolam Glucuronide [extracellular space] <=> Midazolam Glucuronide [periplasm]. Midazolam Glucuronide diffusion extracellular to periplasm, no gene assigned.
- H+ [periplasm] + Midazolam Glucuronide [periplasm] => H+ [cytosol] + Midazolam Glucuronide [cytosol]. Glucuronate transport in via proton symport Midazolam Glucuronide, periplasmatic, no gene assigned.
- Midazolam [cytosol] => Midazolam [periplasm]. beta-glucuronidase reaction product export Midazolam, periplasmatic, no gene assigned.
- Midazolam [extracellular space] <=> Midazolam [periplasm]. Midazolam diffusion extracellular to periplasm, no gene assigned.
- Melibiose [extracellular space] <=> Melibiose [periplasm]. Melibiose diffusion extracellular to periplasm, no gene assigned.
- H+ [periplasm] + Melibiose [periplasm] <=> H+ [cytosol] + Melibiose [cytosol]. Melibiose transport in via symport, reversible, periplasmatic, no gene assigned.
- methanol [extracellular space] <=> methanol [periplasm]. methanol diffusion extracellular to periplasm, no gene assigned.
- methanol [periplasm] <=> methanol [cytosol]. Methanol Diffusion, periplasmatic, no gene assigned.
- L-methionyl-L-alanine [extracellular space] <=> L-methionyl-L-alanine [periplasm]. L-methionyl-L-alanine diffusion extracellular to periplasm, no gene assigned.
- ATP [cytosol] + H2O [cytosol] + L-methionyl-L-alanine [periplasm] => ADP [cytosol] + H+ [cytosol] + L-methionyl-L-alanine [cytosol] + phosphate [cytosol]. L-methionyl-L-alanine transport via ABC system, periplasmatic, no gene assigned.
- L-methionine-R-sulfoxide [extracellular space] <=> L-methionine-R-sulfoxide [periplasm]. L-methionine-R-sulfoxide diffusion extracellular to periplasm, no gene assigned.
- ATP [cytosol] + H2O [cytosol] + L-methionine-R-sulfoxide [periplasm] => ADP [cytosol] + H+ [cytosol] + L-methionine-R-sulfoxide [cytosol] + phosphate [cytosol]. L-methionine R-oxide transport via ABC system, periplasmatic, no gene assigned.
- L-Methionine Sulfoxide [extracellular space] <=> L-Methionine Sulfoxide [periplasm]. L-Methionine Sulfoxide diffusion extracellular to periplasm, no gene assigned.
- ATP [cytosol] + H2O [cytosol] + L-Methionine Sulfoxide [periplasm] => ADP [cytosol] + H+ [cytosol] + L-Methionine Sulfoxide [cytosol] + phosphate [cytosol]. L-methionine S-oxide transport via ABC system, periplasmatic, no gene assigned.
- D-Methionine [extracellular space] <=> D-Methionine [periplasm]. D-Methionine diffusion extracellular to periplasm, no gene assigned.
- ATP [cytosol] + H2O [cytosol] + D-Methionine [periplasm] => ADP [cytosol] + H+ [cytosol] + D-Methionine [cytosol] + phosphate [cytosol]. D-methionine transport via ABC system, periplasmatic, no gene assigned.
- L-methionine [extracellular space] <=> L-methionine [periplasm]. L-methionine diffusion extracellular to periplasm, no gene assigned.
- magnesium [extracellular space] <=> magnesium [periplasm]. magnesium diffusion extracellular to periplasm, no gene assigned.
- ATP [cytosol] + H2O [cytosol] + magnesium [periplasm] => ADP [cytosol] + H+ [cytosol] + magnesium [cytosol] + phosphate [cytosol]. magnesium transport via ABC system, periplasmatic, no gene assigned.
- magnesium [cytosol] <=> magnesium [periplasm]. magnesium transport in/out via permease (no H+), periplasmatic, no gene assigned.
- Misonidazole Glucuronide [extracellular space] <=> Misonidazole Glucuronide [periplasm]. Misonidazole Glucuronide diffusion extracellular to periplasm, no gene assigned.
- H+ [periplasm] + Misonidazole Glucuronide [periplasm] => H+ [cytosol] + Misonidazole Glucuronide [cytosol]. Glucuronate transport in via proton symport Misonidazole Glucuronide, periplasmatic, no gene assigned.
- Misonidazole [cytosol] => Misonidazole [periplasm]. beta-glucuronidase reaction product export Misonidazole, periplasmatic, no gene assigned.
- Misonidazole [extracellular space] <=> Misonidazole [periplasm]. Misonidazole diffusion extracellular to periplasm, no gene assigned.
- Menaquinone 8 [cytosol] <=> Menaquinone 8 [periplasm]. Menaquinone Secretion/ Uptake (Menaquinone 8), periplasmatic, no gene assigned.
- Menaquinone 8 [extracellular space] <=> Menaquinone 8 [periplasm]. Menaquinone 8 diffusion extracellular to periplasm, no gene assigned.
- Mn2+ [extracellular space] <=> Mn2+ [periplasm]. Mn2+ diffusion extracellular to periplasm, no gene assigned.
- ATP [cytosol] + H2O [cytosol] + Mn2+ [periplasm] => ADP [cytosol] + H+ [cytosol] + Mn2+ [cytosol] + phosphate [cytosol]. manganese transport via ABC system, periplasmatic, no gene assigned.
- H+ [periplasm] + Mn2+ [periplasm] => H+ [cytosol] + Mn2+ [cytosol]. manganese transport in via proton symport, periplasmatic, no gene assigned.

Subsystem: Transport, periplasmatic